Thiamine metabolism in Streptococcus pyogenes STAB901
Subsystem of 1440772.3 (emmamglass/PATHGENN), a genome-scale metabolic model of Streptococcus pyogenes STAB901. It holds 3 reactions and 4 genes.
The model file names no subsystems; reactions are grouped by the subsystem or pathway that their identifiers have in BiGG, VMH, KEGG or MetaCyc, so a group may be only a fragment of its pathway.
Identifiers like strm:M444_22875 are KEGG genes, often of other species, which seem to stand in for this genome's matching genes.

1. Rxnqt-4191.D (rxn33098_c), EC 3.1.3.-, 3.1.3.100, 3.1.3.2
   Thiamine phosphate + H2O -> Thiamin + Phosphate + H+  (cytosol)
   Genes: strm:M444_22875 or psuu:Psuf_007680 or spyo:STAB901_01355

2. Thiamine Pyrophosphokinase (rxn32226_c), EC 2.7.6.2
   ATP + Thiamin <-> AMP + TPP + H+  (cytosol)
   Genes: spz:M5005_Spy0225

3. Thiamin Diphosphate Phosphohydrolase (rxn31790_c), EC 3.6.1.15
   H2O + TPP <-> Phosphate + H+ + Thiamine phosphate  (cytosol)
   Genes: strm:M444_22875 or psuu:Psuf_007680 or spyo:STAB901_01355

Genes: strm:M444_22875, psuu:Psuf_007680, spyo:STAB901_01355, spz:M5005_Spy0225